Lipopolysaccharide biosynthesis in Stenotrophomonas maltophilia EPM1
Subsystem of AGORA2 Stenotrophomonas maltophilia EPM1, a genome-scale metabolic model of Stenotrophomonas maltophilia EPM1, version 2.01. It holds 30 reactions and 23 genes.

reaction | equation | compartment | EC | gene rule | PMID
3-deoxy-D-manno-octulosonic-acid 8-phosphate synthease, reversible | D-Arabinose 5-phosphate + H2O + Phosphoenolpyruvate <-> 3-Deoxy-D-manno-octulosonate 8-phosphate + phosphate | cytosol | 2.5.1.55 | EPM1_RS12880 | -
3-deoxy-manno-octulosonate-8-phosphatase | H2O + 3-Deoxy-D-manno-octulosonate 8-phosphate -> 3-Deoxy-D-manno-2-octulosonate + phosphate | cytosol | 3.1.3.45 | EPM1_RS15580 | -
3-deoxy-manno-octulosonate cytidylyltransferase | CTP + 3-Deoxy-D-manno-2-octulosonate -> CMP-3-deoxy-D-manno-octulosonate + Diphosphate | cytosol | 2.7.7.38 | (WP_005412822.1 or EPM1_RS13395) or (K7574_RS18755 [WP_005414654.1] or EPM1_RS02100 or EPM1_RS14095 or WP_005412740.1) | -
3-deoxy-D-manno-octulosonic acid transferase | CMP-3-deoxy-D-manno-octulosonate + KDO-lipid IV(A) <-> CMP + H+ + KDO(2)-lipid IV(A) | cytosol | 2.4.99.13 | - | -
Endotoxin Synthesis (lauroyl transferase) | Dodecanoyl-ACP (n-C12:0ACP) + KDO(2)-lipid IV(A) -> acyl carrier protein + KDO(2)-lipid IV(A) with laurate | cytosol | 2.3.1.- | EPM1_RS02480 or EPM1_RS03570 or WP_005414592.1 | -
Endotoxin Synthesis (myristoyl transferase) | KDO(2)-lipid IV(A) with laurate + Myristoyl-ACP (n-C14:0ACP) -> acyl carrier protein + KDO(2)-lipid (A) | cytosol | 2.3.1.- | - | -
heptosyltransferase I (LPS core synthesis) | ADP-L-glycero-D-manno-heptose + KDO(2)-lipid (A) -> ADP + H+ + heptosyl-kdo2-lipidA | cytosol | 2.4.1.- | - | -
heptosyltransferase II (LPS core synthesis) | ADP-L-glycero-D-manno-heptose + heptosyl-kdo2-lipidA -> ADP + H+ + heptosyl-heptosyl-kdo2-lipidA | cytosol | 2.4.1.- | EPM1_RS16135 | -
LPS heptose kinase I (LPS core synthesis) | ATP + heptosyl-heptosyl-kdo2-lipidA -> ADP + H+ + phospho-heptosyl-heptosyl-kdo2-lipidA | cytosol | 2.7.1.166 | - | -
heptosyltransferase III (LPS core synthesis) | ADP-L-glycero-D-manno-heptose + phospho-heptosyl-heptosyl-kdo2-lipidA -> ADP + H+ + heptosyl-phospho-heptosyl-heptosyl-kdo2-lipidA | cytosol | 2.4.1.- | - | -
LPS heptose kinase II (LPS core synthesis) | ATP + heptosyl-phospho-heptosyl-heptosyl-kdo2-lipidA -> ADP + H+ + phospho-heptosyl-phospho-heptosyl-heptosyl-kdo2-lipidA | cytosol | 2.7.1.167 | - | -
3-deoxy-D-manno-octulosonic acid transferase III (LPS core biosynthesis) | CMP-3-deoxy-D-manno-octulosonate + phospho-heptosyl-phospho-heptosyl-heptosyl-kdo2-lipidA -> CMP + H+ + kdo-phospho-heptosyl-phospho-heptosyl-heptosyl-kdo2-lipidA | cytosol | 2.4.99.12 | - | -
rhamnosyltransferase I (LPS core biosynthesis) | dTDP-L-rhamnose + kdo-phospho-heptosyl-phospho-heptosyl-heptosyl-kdo2-lipidA -> dTDP + H+ + inner core oligosaccharide lipid A (E coli) | cytosol | 2.4.1.- | - | -
glucosyltransferase I (LPS core synthesis) | inner core oligosaccharide lipid A (E coli) + UDPglucose -> glucosyl-inner core oligosaccharide lipid A + H+ + UDP | cytosol | 2.4.1.- | - | -
galactosyltransferase I (LPS core synthesis) | glucosyl-inner core oligosaccharide lipid A + UDPglucose -> galactosyl-glucosyl-inner core oligosaccharide lipid A + H+ + UDP | cytosol | 2.4.1.- | - | -
glucosyltransferase II (LPS core synthesis) | galactosyl-glucosyl-inner core oligosaccharide lipid A + UDPglucose -> glucosyl-galactosyl-glucosyl-inner core oligosaccharide lipid A + H+ + UDP | cytosol | 2.4.1.- | - | -
glucosyltransferase III (LPS core synthesis) | glucosyl-galactosyl-glucosyl-inner core oligosaccharide lipid A + UDPglucose -> glucosyl-glucosyl-galactosyl-glucosyl-inner core oligosaccharide lipid A + H+ + UDP | cytosol | 2.4.1.- | - | -
heptosyltransferase IV (LPS core synthesis) | ADP-L-glycero-D-manno-heptose + glucosyl-glucosyl-galactosyl-glucosyl-inner core oligosaccharide lipid A -> ADP + core oligosaccharide lipid A + H+ | cytosol | 2.4.1.56 | - | -
3-deoxy-D-manno-octulosonic acid transferase | CMP-3-deoxy-D-manno-octulosonate + 2,3,23-Tetrakis(beta-hydroxymyristoyl)-D-glucosaminyl-1,6-beta-D-glucosamine 1,4-bisphosphate -> CMP + H+ + KDO-lipid IV(A) | cytosol | 2.4.99.12 | - | -
sedoheptulose 7-phosphate isomerase (reversible) | Sedoheptulose 7-phosphate <-> D-Glycero-D-manno-heptose 7-phosphate | cytosol | 5.3.1.- | - | -
D-glycero-D-manno-heptose 7-phosphate kinase | ATP + D-Glycero-D-manno-heptose 7-phosphate -> ADP + D-Glycero-D-manno-heptose 1,7-bisphosphate + H+ | cytosol | 2.7.1.167, 2.7.7.70 | - | -
D-glycero-D-manno-heptose 1,7-bisphosphate phosphatase | D-Glycero-D-manno-heptose 1,7-bisphosphate + H2O -> D-Glycero-D-manno-heptose 1-phosphate + phosphate | cytosol | 3.1.3.82, 3.1.3.83 | otsB [WP_005410783.1] | -
D-glycero-D-manno-hepose 1-phosphate adenyltransferase | ATP + D-Glycero-D-manno-heptose 1-phosphate + H+ -> ADP-D-glycero-D-manno-heptose + Diphosphate | cytosol | 2.7.1.167, 2.7.7.70 | - | -
ADP-D-glycero-D-manno-heptose epimerase | ADP-D-glycero-D-manno-heptose -> ADP-L-glycero-D-manno-heptose | cytosol | 5.1.3.20 | - | -
dTDP-4-dehydrorhamnose reductase, reversible | dTDP-4-dehydro-6-deoxy-L-mannose(2-) + H+ + NADPH <-> dTDP-L-rhamnose + NADP+ | cytosol | 1.1.1.133 | EPM1_RS18000 or EPM1_RS18000 | -
UDP-3-O-acetylglucosamine deacetylase | H2O + UDP-3-O-(3-hydroxytetradecanoyl)-N-acetylglucosamine -> Acetate + UDP-3-O-(3-hydroxytetradecanoyl)-D-glucosamine | cytosol | 3.5.1.108 | WP_005408085.1 or EPM1_RS17495 | -
UDP-3-O-(3-hydroxymyristoyl)glucosamine acyltransferase | (R)-3-Hydroxytetradecanoyl-[acyl-carrier protein] + UDP-3-O-(3-hydroxytetradecanoyl)-D-glucosamine -> acyl carrier protein + H+ + UDP-2,3-bis(3-hydroxytetradecanoyl)glucosamine | cytosol | 2.3.1.191 | EPM1_RS14115 | -
Lipid A disaccaride synthase | 2,3-Bis(3-hydroxytetradecanoyl)-beta-D-glucosaminyl 1-phosphate + UDP-2,3-bis(3-hydroxytetradecanoyl)glucosamine -> H+ + Lipid A Disaccharide + UDP | cytosol | 2.4.1.182 | EPM1_RS14130 or lpxB [WP_043034888.1] | -
Tetraacyldisaccharide 4kinase | ATP + Lipid A Disaccharide -> ADP + H+ + 2,3,23-Tetrakis(beta-hydroxymyristoyl)-D-glucosaminyl-1,6-beta-D-glucosamine 1,4-bisphosphate | cytosol | 2.7.1.130 | WP_005412821.1 or EPM1_RS13400 | -
UDP-sugar hydrolase | H2O + UDP-2,3-bis(3-hydroxytetradecanoyl)glucosamine -> 2 H+ + 2,3-Bis(3-hydroxytetradecanoyl)-beta-D-glucosaminyl 1-phosphate + UMP | cytosol | 3.6.1.45 | WP_005408250.1 or EPM1_RS16535 | -

Genes: EPM1_RS02480, EPM1_RS03570, WP_005414592.1, otsB, EPM1_RS16135, WP_005412822.1, EPM1_RS13395, K7574_RS18755, EPM1_RS02100, EPM1_RS14095, WP_005412740.1, EPM1_RS15580, EPM1_RS12880, EPM1_RS14130, lpxB, EPM1_RS18000, WP_005412821.1, EPM1_RS13400, EPM1_RS14115, WP_005408085.1, EPM1_RS17495, WP_005408250.1, EPM1_RS16535